Transport in Lactobacillus sanfranciscensis TMW 1 1304
Subsystem of EMBL GEMs Lactobacillus sanfranciscensis TMW 1 1304, a genome-scale metabolic model of Lactobacillus sanfranciscensis TMW 1 1304. It holds 69 reactions and 31 genes.
The model file names no subsystems; reactions are grouped by the subsystem or pathway that their identifiers have in BiGG, VMH, KEGG or MetaCyc, so a group may be only a fragment of its pathway.

1. 3  AMP transport inout via proton symport
   3'-AMP [extracellular space] + H+ [extracellular space] ⇌ H+ [cytosol] + 3'-AMP [cytosol]

2. 3  CMP transport in via proton symport
   3'-cmp [extracellular space] + H+ [extracellular space] ⇌ H+ [cytosol] + 3'-cmp [cytosol]

3. Guanosine 3  phsophate transport inout via proton symport
   3'-GMP [extracellular space] + H+ [extracellular space] ⇌ H+ [cytosol] + 3'-GMP [cytosol]

4. 3  UMP transport in via proton symport
   3'-UMP [extracellular space] + H+ [extracellular space] ⇌ H+ [cytosol] + 3'-UMP [cytosol]

5. L arabinitol transport via passive diffusion
   L Arabinitol [extracellular space] ⇌ L Arabinitol [cytosol]

6. 4 aminobenzoate extracellular to cytosol
   4-Aminobenzoate [extracellular space] ⇌ 4-Aminobenzoate [cytosol]

7. Acetoin transport via ABC system
   ATP [cytosol] + H2O [cytosol] + R Acetoin [extracellular space] → ADP [cytosol] + H+ [cytosol] + Phosphate [cytosol] + R Acetoin [cytosol]

8. L-arabinose transport via proton symport
   L-Arabinose [extracellular space] + H+ [extracellular space] ⇌ L-Arabinose [cytosol] + H+ [cytosol]

9. L asparagine reversible transport via proton symport
   L-Asparagine [extracellular space] + H+ [extracellular space] ⇌ L-Asparagine [cytosol] + H+ [cytosol]

10. L aspartate reversible transport via proton symport
   L-Aspartate [extracellular space] + H+ [extracellular space] ⇌ L-Aspartate [cytosol] + H+ [cytosol]
   Genes: WP_041817488.1

11. Calcium efflux  via ABC system, EC 3.6.3, 3.6.3.8
   ATP [cytosol] + Calcium [cytosol] + H2O [cytosol] → ADP [cytosol] + H+ [cytosol] + Phosphate [cytosol] + Calcium [extracellular space]
   Genes: WP_081462390.1

12. Choline transport via ABC system
   ATP [cytosol] + H2O [cytosol] + Choline [extracellular space] → ADP [cytosol] + Choline [cytosol] + H+ [cytosol] + Phosphate [cytosol]

13. Cobalt transport via ABC system
   ATP [cytosol] + H2O [cytosol] + Co2+ [extracellular space] → ADP [cytosol] + Co2+ [cytosol] + H+ [cytosol] + Phosphate [cytosol]
   Genes: WP_014081856.1 and WP_014081857.1 and WP_014082348.1

14. COAt
   CoA [extracellular space] ⇌ CoA [cytosol]

15. Cytosine transport in via proton symport
   Cytosine [extracellular space] + H+ [extracellular space] → Cytosine [cytosol] + H+ [cytosol]
   Genes: WP_041818235.1

16. L-cysteine transport via ABC system, EC 3.6.3.21
   ATP [cytosol] + H2O [cytosol] + L-Cysteine [extracellular space] → ADP [cytosol] + L-Cysteine [cytosol] + H+ [cytosol] + Phosphate [cytosol]

17. Diacetyl transport out via proton antiport
   H+ [extracellular space] + Diacetyl [cytosol] → H+ [cytosol] + Diacetyl [extracellular space]

18. D-alanine transport via proton symport
   D-Alanine [extracellular space] + H+ [extracellular space] ⇌ D-Alanine [cytosol] + H+ [cytosol]
   Genes: WP_014081637.1

19. Dodecanoate transport via proton symport
   Dodecanoate (n-C12:0) [periplasm] + H+ [periplasm] → Dodecanoate (n-C12:0) [cytosol] + H+ [cytosol]

20. Dextrin transport in via proton symport
   H+ [extracellular space] + Dextrin [extracellular space] → H+ [cytosol] + Dextrin [cytosol]

21. D-serine transport via proton symport
   H+ [extracellular space] + D-Serine [extracellular space] ⇌ H+ [cytosol] + D-Serine [cytosol]
   Genes: WP_014081637.1

22. Iron (II) transport via ABC system
   ATP [cytosol] + H2O [cytosol] + Fe2+ [extracellular space] → ADP [cytosol] + Fe2+ [cytosol] + H+ [cytosol] + Phosphate [cytosol]
   Genes: ychF or ylqF

23. Folate transport via proton simport
   H+ [extracellular space] + Folate [extracellular space] ⇌ H+ [cytosol] + Folate [cytosol]

24. Fumarate reversible transport via symport
   Fumarate [extracellular space] + H+ [extracellular space] ⇌ Fumarate [cytosol] + H+ [cytosol]

25. Glucose 1 phosphate transport via phosphate antiport
   2 Phosphate [cytosol] + D-Glucose 1-phosphate [extracellular space] → D-Glucose 1-phosphate [cytosol] + 2 Phosphate [extracellular space]

26. D gluconate transport via proton symport
   H+ [extracellular space] + D Gluconate [extracellular space] → H+ [cytosol] + D Gluconate [cytosol]

27. D-gluconate transport via proton symport, reversible
   D-Gluconate [extracellular space] + H+ [extracellular space] ⇌ D-Gluconate [cytosol] + H+ [cytosol]

28. L-glutamine transport via ABC system, EC 3.6.3.21
   ATP [cytosol] + H2O [cytosol] + L-Glutamine [extracellular space] → ADP [cytosol] + L-Glutamine [cytosol] + H+ [cytosol] + Phosphate [cytosol]
   Genes: WP_014082536.1 and WP_041817992.1 and WP_041817993.1 and WP_041817994.1

29. L-glutamate transport via ABC system, EC 3.6.3.21
   ATP [cytosol] + H2O [cytosol] + L-Glutamate [extracellular space] → ADP [cytosol] + L-Glutamate [cytosol] + H+ [cytosol] + Phosphate [cytosol]
   Genes: WP_014082302.1 and WP_041817899.1

30. L glutamate transport via proton symport  reversible
   L-Glutamate [extracellular space] + H+ [extracellular space] ⇌ L-Glutamate [cytosol] + H+ [cytosol]
   Genes: WP_041817488.1

31. Na+/glutamate symport
   L-Glutamate [extracellular space] + Sodium [extracellular space] → L-Glutamate [cytosol] + Sodium [cytosol]
   Genes: WP_041817488.1

32. Hexadecanoate transport via proton symport
   H+ [periplasm] + Hexadecanoate (n-C16:0) [periplasm] → H+ [cytosol] + Hexadecanoate (n-C16:0) [cytosol]
   Genes: WP_041817616.1

33. L-histidine transport via ABC system, EC 3.6.3.21
   ATP [cytosol] + H2O [cytosol] + L-Histidine [extracellular space] → ADP [cytosol] + H+ [cytosol] + L-Histidine [cytosol] + Phosphate [cytosol]

34. L histidine reversible transport via proton symport
   H+ [extracellular space] + L-Histidine [extracellular space] ⇌ H+ [cytosol] + L-Histidine [cytosol]
   Genes: WP_041817635.1

35. Indoleacetaldehyde transport  extracellular
   Indole 3 acetaldehyde [cytosol] ⇌ Indole 3 acetaldehyde [extracellular space]

36. L isoleucine reversible transport via proton symport
   H+ [extracellular space] + L-Isoleucine [extracellular space] ⇌ H+ [cytosol] + L-Isoleucine [cytosol]
   Genes: WP_014081415.1

37. L leucine reversible transport via proton symport
   H+ [extracellular space] + L-Leucine [extracellular space] ⇌ H+ [cytosol] + L-Leucine [cytosol]
   Genes: WP_014081415.1

38. L malate reversible transport via proton symport
   H+ [extracellular space] + L-Malate [extracellular space] ⇌ H+ [cytosol] + L-Malate [cytosol]
   Genes: WP_041817831.1

39. Namalate symporter
   L-Malate [extracellular space] + Sodium [extracellular space] → L-Malate [cytosol] + Sodium [cytosol]
   Genes: WP_041817981.1

40. MALTHPabc
   ATP [cytosol] + H2O [cytosol] + Maltoheptaose [extracellular space] → ADP [cytosol] + H+ [cytosol] + Maltoheptaose [cytosol] + Phosphate [cytosol]

41. MAN1P transport inout via proton symport
   H+ [extracellular space] + D-Mannose 1-phosphate [extracellular space] ⇌ H+ [cytosol] + D-Mannose 1-phosphate [cytosol]

42. L-methionine transport via ABC system
   ATP [cytosol] + H2O [cytosol] + L-Methionine [extracellular space] → ADP [cytosol] + H+ [cytosol] + L-Methionine [cytosol] + Phosphate [cytosol]
   Genes: (WP_014081436.1 and WP_014081472.1 and PY770_RS00650) or (WP_014081472.1 and PY770_RS00650 and WP_041817503.1)

43. L methionine S oxide transport via ABC system
   ATP [cytosol] + H2O [cytosol] + L Methionine S oxide [extracellular space] → ADP [cytosol] + H+ [cytosol] + Phosphate [cytosol] + L Methionine S oxide [cytosol]
   Genes: WP_014081436.1 and WP_014081472.1 and PY770_RS00650

44. Magnesium transport via ABC system, EC 3.6.3.2
   ATP [cytosol] + H2O [cytosol] + Magnesium [extracellular space] → ADP [cytosol] + H+ [cytosol] + Magnesium [cytosol] + Phosphate [cytosol]
   Genes: WP_014081577.1

45. Manganese transport in via proton symport
   H+ [extracellular space] + Mn2+ [extracellular space] → H+ [cytosol] + Mn2+ [cytosol]
   Genes: WP_041817546.1

46. O-antigen unit (O5) translocase
   H+ [periplasm] + Undecaprenyl diphosphate galactose-rhamnose-mannose-abequose-acetyl [cytosol] → H+ [cytosol] + Undecaprenyl diphosphate galactose-rhamnose-mannose-abequose-acetyl [periplasm]

47. O-antigen unit (O5) translocase
   Undecaprenyl diphosphate galactose-rhamnose-mannose-abequose-acetyl [periplasm] → Undecaprenyl diphosphate galactose-rhamnose-mannose-abequose-acetyl [extracellular space]

48. Octadecanoate transport via proton symport
   H+ [periplasm] + Octadecanoate (n-C18:0) [periplasm] → H+ [cytosol] + Octadecanoate (n-C18:0) [cytosol]

49. Octadecenoate transport via proton symport
   H+ [periplasm] + Octadecenoate (n-C18:1) [periplasm] → H+ [cytosol] + Octadecenoate (n-C18:1) [cytosol]

50. L phenylalanine reversible transport via proton symport
   H+ [extracellular space] + L-Phenylalanine [extracellular space] ⇌ H+ [cytosol] + L-Phenylalanine [cytosol]

51. Diphosphate transport in via ABC system
   ATP [cytosol] + H2O [cytosol] + Diphosphate [extracellular space] → ADP [cytosol] + H+ [cytosol] + Phosphate [cytosol] + Diphosphate [cytosol]

52. D O Phosphoserine transport inout via proton symport
   H+ [extracellular space] + D-O-Phosphoserine [extracellular space] ⇌ H+ [cytosol] + D-O-Phosphoserine [cytosol]

53. Riboflavin transport in via proton symport
   H+ [extracellular space] + Riboflavin [extracellular space] → H+ [cytosol] + Riboflavin [cytosol]
   Genes: WP_014081429.1

54. L serine reversible transport via proton symport
   H+ [extracellular space] + L-Serine [extracellular space] ⇌ H+ [cytosol] + L-Serine [cytosol]
   Genes: WP_014081637.1

55. Sulfate transport in via proton symport
   H+ [extracellular space] + Sulfate [extracellular space] → H+ [cytosol] + Sulfate [cytosol]

56. Sulfur diffusion
   Sulfur [extracellular space] ⇌ Sulfur [cytosol]
   Genes: none (spontaneous)

57. L threonine reversible transport via proton symport
   H+ [extracellular space] + L-Threonine [extracellular space] ⇌ H+ [cytosol] + L-Threonine [cytosol]

58. Trehalose transport via PEP:Pyr PTS, EC 2.7.1.69
   Phosphoenolpyruvate [cytosol] + Trehalose [extracellular space] → Pyruvate [cytosol] + Alpha,alpha'-Trehalose 6-phosphate [cytosol]

59. L tryptophan reversible transport via proton symport
   H+ [extracellular space] + L-Tryptophan [extracellular space] ⇌ H+ [cytosol] + L-Tryptophan [cytosol]

60. Tetradecanoate transport via proton symport
   H+ [periplasm] + Tetradecanoate (n-C14:0) [periplasm] → H+ [cytosol] + Tetradecanoate (n-C14:0) [cytosol]

61. L tyrosine reversible transport via proton symport
   H+ [extracellular space] + L-Tyrosine [extracellular space] ⇌ H+ [cytosol] + L-Tyrosine [cytosol]

62. Uracil transport in via proton symport
   H+ [extracellular space] + Uracil [extracellular space] → H+ [cytosol] + Uracil [cytosol]
   Genes: PY770_RS04400

63. Urate permease
   H+ [extracellular space] + Urate [extracellular space] ⇌ H+ [cytosol] + Urate [cytosol]
   Genes: WP_014082521.1

64. L valine reversible transport via proton symport
   H+ [extracellular space] + L-Valine [extracellular space] ⇌ H+ [cytosol] + L-Valine [cytosol]
   Genes: WP_014081415.1

65. Xanthine transport in via proton symport
   H+ [extracellular space] + Xanthine [extracellular space] → H+ [cytosol] + Xanthine [cytosol]
   Genes: WP_014082521.1

66. Citrate transport in via Zn complex
   Citrate [extracellular space] + H+ [extracellular space] + Zinc [extracellular space] → Citrate [cytosol] + H+ [cytosol] + Zinc [cytosol]

67. Zinc transport out via antiport
   Zinc [cytosol] + H+ [extracellular space] + Potassium [extracellular space] → H+ [cytosol] + Potassium [cytosol] + Zinc [extracellular space]
   Genes: WP_014081653.1

68. Copper transport via ABC system, EC 3.6.3.4
   ATP [cytosol] + H2O [cytosol] + Cu2+ [extracellular space] → ADP [cytosol] + Cu2+ [cytosol] + H+ [cytosol] + Phosphate [cytosol]

69. Copper export via ATPase, EC 3.6.3.4
   ATP [cytosol] + Cu2+ [cytosol] + H2O [cytosol] → ADP [cytosol] + H+ [cytosol] + Phosphate [cytosol] + Cu2+ [extracellular space]
   Genes: WP_014081646.1